Path2Models BMID000000141940: Sphingolipid metabolism
Organism: Clostridium botulinum A str. ATCC 3502
2 reactions and 1 gene.
The model assigns no subsystems; reactions are grouped by the KEGG pathway of their KEGG reaction, so a group may be only a fragment of its pathway. Arrows are two-way because the pipeline did not curate directions.

- H(+) + UDP + beta-D-glucosyl-(1<->1)-ceramide ⇌ N-acylsphingosine + UDP-D-glucose(2-) in the intracellular. UDP-glucose:N-acylsphingosine D-glucosyltransferase (EC 2.4.1.80), encoded by CBO_RS06050 [CBO1200].
- H2O + beta-D-glucosyl-(1<->1)-ceramide ⇌ N-acylsphingosine + D-glucopyranose in the intracellular. D-Glucosyl-N-acylsphingosine glucohydrolase (EC 3.2.1.45, 3.2.1.62), encoded by CBO_RS06050 [CBO1200].